Aminobenzoate degradation in Lactococcus garvieae IPLA 31405
Subsystem of AGORA2 Lactococcus garvieae IPLA 31405, a genome-scale metabolic model of Lactococcus garvieae IPLA 31405, version 2.01. It holds 3 reactions and 2 genes.
Reactions are grouped by the subsystem they have in other AGORA2 strains.

1. 4-Nitrophenyl phosphate phosphohydrolase (4NTPPH2), EC 3.1.3.1, 3.1.3.2, 3.1.3.41
   4-nitrophenyl phosphate(2-) + H2O -> H+ + phosphate + 4-Hydroxynitrobenzene, p-Nitrophenol  (cytoplasm)
   Genes: WP_004256204.1
   MetaNetX MNXR6332

2. 4-aminobenzoate,NADPH:oxygen oxidoreductase (1-hydroxylating, decarboxylating) (ABZOOR)
   4-Aminobenzoate + 2 H+ + NADPH + O2 -> 4-Aminophenol + CO2 + H2O + NADP+  (cytoplasm)
   Genes: Y7C_RS02295

3. 4-aminobenzoate,NADH:oxygen oxidoreductase (1-hydroxylating, decarboxylating) (ABZOR)
   4-Aminobenzoate + 2 H+ + NADH + O2 -> 4-Aminophenol + CO2 + H2O + NAD+  (cytoplasm)
   Genes: Y7C_RS02295